Glycerolipid metabolism in Mediterraneibacter faecis
Subsystem of 592978.41 (emmamglass/ProbioticsAndWomensHealth), a genome-scale metabolic model of Mediterraneibacter faecis. It holds 8 reactions and 16 genes.
The model file names no subsystems; reactions are grouped by the subsystem or pathway that their identifiers have in BiGG, VMH, KEGG or MetaCyc, so a group may be only a fragment of its pathway.
Identifiers like rto:RTO_13840 are KEGG genes, often of other species, which seem to stand in for this genome's matching genes.

1. Digalactosyl-diacylglycerol galactohydrolase, EC 3.2.1.22
   2,3-Di-O-acyl-1-O-(6-O-alpha-D-galactosyl-beta-D-galactosyl)-D- glycerol + H2O ⇌ MGDG + alpha-D-Galactose  (cytosol)
   Genes: rto:RTO_13840 or lcy:LC20004_10345 or rto:RTO_25230 or rto:RTO_02770

2. Phosphatidylglycerol:Membrane-Derived-Oligosaccharide-D-Glucose Glycerophosphotransferase, EC 2.7.8.20
   Diglucosyl-diacylglycerol + Phosphatidylglycerol ⇌ Glycerophosphoglycoglycerolipid + 1,2-Diacyl-sn-glycerol  (cytosol)
   Genes: exm:U719_15050

3. ATP:1,2-diacylglycerol 3-phosphotransferase, EC 2.7.1.107
   1,2-Diacyl-sn-glycerol + ATP ⇌ 1,2-diacyl-sn-glycerol 3-phosphate + ADP + H+  (cytosol)
   Genes: apr:Apre_0330 or rgn:RGna_08720 or rto:RTO_07690 or ntr:B0W44_11130

4. UDPglucose:1,2-diacylglycerol 3-D-glucosyltransferase, EC 2.4.1.157, 2.4.1.336
   UDP-glucose + 1,2-Diacyl-sn-glycerol ⇌ Glcbeta1->3acyl2Gro + UDP  (cytosol)
   Genes: mpz:Marpi_0366 or calt:Cal6303_1916

5. Monoacylglycerol Acylhydrolase, EC 3.1.1.23, 3.1.1.79
   Glyceride + H2O ⇌ Carboxylic acid + H+ + Glycerol  (cytosol)
   Genes: req:REQ_42200

6. Aldose reductase, EC 1.1.1.2, 1.1.1.21, 1.1.1.372
   NADP + Glycerol ⇌ NADPH + D-Glyceraldehyde + H+  (cytosol)
   Genes: rto:RTO_08790

7. ATP:glycerol 3-phosphotransferase, EC 2.7.1.30
   ATP + Glycerol ⇌ ADP + H+ + Glycerol-3-phosphate  (cytosol)
   Genes: rto:RTO_11150

8. Glycerol:Nad+ 2-Oxidoreductase, EC 1.1.1.6
   NAD + Glycerol ⇌ Glycerone + NADH + H+  (cytosol)
   Genes: rto:RTO_06310 or rto:RTO_27640

Genes: rto:RTO_08790, apr:Apre_0330, rgn:RGna_08720, rto:RTO_07690, ntr:B0W44_11130, mpz:Marpi_0366, calt:Cal6303_1916, rto:RTO_13840, lcy:LC20004_10345, rto:RTO_25230, rto:RTO_02770, rto:RTO_11150, exm:U719_15050, rto:RTO_06310, rto:RTO_27640, req:REQ_42200